kl2_transposed_filled_constrained (YahyaFarooqi/AntiGEM), a genome-scale metabolic model of Bacillus subtilis subsp. subtilis str. 168: subsystems with one or two reactions
The model file names no subsystems; reactions are grouped by the subsystem or pathway that their identifiers have in BiGG, VMH, KEGG or MetaCyc, so a group may be only a fragment of its pathway.

- 2-Oxoglutarate + H+ + Isochorismate -> 2-Succinyl-6-hydroxy-2,4-cyclohexadiene-1-carboxylate + CO2 + Pyruvate in the cytosol. 2 succinyl 6 hydroxy 2 4 cyclohexadiene 1 carboxylate synthase (EC 4.1.1.71, 4.2.99.20, 2.5.1.64, 2.2.1.9, 4.1.3.-), encoded by menD.
Subsystem: Ubiquinone and other terpenoid-quinone biosynthesis

- Formate + Nicotinamide adenine dinucleotide -> CO2 + Nicotinamide adenine dinucleotide - reduced in the cytosol. Formate dehydrogenase (EC 1.2.1.2), encoded by (fdhD and yjgC) or (fdhD and yrhE) or (fdhD and yoaE).
Subsystem: Methane metabolism

- Acetate + ATP -> Acetyl phosphate + ADP in the cytosol. Acetate kinase (EC 2.7.2.15, 2.7.2.1), encoded by ackA.
- Acetyl phosphate + Coenzyme A -> Acetyl-CoA + Phosphate in the cytosol. Phosphotransacetylase (EC 2.3.1.8), encoded by pta.
Subsystem: Pyruvate metabolism

- (S)-2-Acetolactate + H+ -> R Acetoin + CO2 in the cytosol. Acetolactate decarboxylase (EC 4.1.1.5), encoded by alsD.
Subsystem: Carbohydrate Metabolism

- Adenosine 5'-phosphosulfate + Reduced thioredoxin -> AMP + 2 H+ + Sulfite + Oxidized thioredoxin in the cytosol. Adenosine 5'-phosphosulfate reductase; (EC 1.8.4.10), encoded by cysH.
Subsystem: Sulfur metabolism

- R Acetoin + Coenzyme A + Nicotinamide adenine dinucleotide -> Acetaldehyde + Acetyl-CoA + H+ + Nicotinamide adenine dinucleotide - reduced in the cytosol. Acetoin dehydrogenase, encoded by (acuA and acuB and acuC) or (acoA and acoB and acoC and acoL).
Subsystem: Alternate Carbon, Butanediol Metabolism

- 1,4-Dihydroxy-2-naphthoate + All-trans-Heptaprenyl diphosphate + Nicotinamide adenine dinucleotide -> 2 Demethylmenaquinone 7 + CO2 + Nicotinamide adenine dinucleotide - reduced + Diphosphate in the cytosol. 1 4 dihydroxy 2 naphthoate octaprenyltransferase, encoded by menA.
- 2 Demethylmenaquinone 7 + S-Adenosyl-L-methionine + Nicotinamide adenine dinucleotide phosphate - reduced -> S-Adenosyl-L-homocysteine + Menaquinol 7 + Nicotinamide adenine dinucleotide phosphate in the cytosol. S adenosylmethione2 demthylmenaquinone methyltransferase  menaquinone 7, encoded by menG.
Subsystem: Coenzymes and prosthetic groups

- 5-amino-1-(5-phospho-D-ribosyl)imidazole + ATP + CO2 + H2O -> 5-amino-1-(5-phospho-D-ribosyl)imidazole-4-carboxylate + ADP + 2 H+ + Phosphate in the cytosol. Phosphoribosylaminoimidazole carboxylase  ATP dependent, encoded by purE and purK.
Subsystem: Purine metabolism (De novo)

- ATP + H2O -> ADP + H+ + Phosphate in the cytosol. ATP maintenance requirement (EC 3.6.1.5, 3.6.3.34, 3.6.3.20, 3.6.3.53, 3.6.3.8, 3.6.3.32, 3.6.4.12, 3.6.3.48, 3.6.3.40, 3.6.3.9, 3.6.3.23, 3.6.3.22, 3.6.3.54, 3.6.3.1, 3.6.1.8, 3.6.3.29, 3.6.3.17, 3.6.3.50, 3.6.3.39, 3.6.3.19, 3.6.3.4, 3.6.3.35, 3.6.3.16, 3.6.4.4, 3.6.3.37, 3.6.4.8, 3.6.3.31, 3.6.3.6, 3.6.4.5, 3.6.3.52, 3.6.3.2, 3.6.3.14, 3.6.3.51, 3.6.3.25, 3.6.3.38, 3.6.3.33, 3.6.3.43, 3.6.4.10, 3.6.4.13, 3.6.3.3, 3.6.3.10, 3.6.3.24, 3.6.3.44, 3.6.3.15, 3.6.3.5, 3.6.1.3, 3.6.1.15, 3.6.4.2, 3.6.4.3, 3.6.3.42, 3.6.3.11, 3.6.3.28, 3.6.3.30, 3.6.4.1, 3.6.4.11, 3.6.3.47, 3.6.4.6, 3.6.3.36, 3.6.3.21, 3.6.3.12, 3.6.3.18, 3.6.3.26, 3.6.3.27, 3.6.3.7, 3.6.4.9, 3.6.4.7, 3.6.3.46, 3.6.3.41, 3.6.3.49), no gene assigned.
- 0.000367 10-Formyltetrahydrofolate + 0.266902 L-Alanine + 0.00467 AMP + 0.193021 L-Arginine + 0.147987 L-Asparagine + 0.148014 L-Aspartate + 105.053 ATP + 0.003205 Calcium + 5e-06 Cardiolipin B subtilis + 0.000251 CDP + 0.001042 CMP + 0.038902 CTP + 0.05699 L-Cysteine + 0.00011 Diglucosyl 1 2 diacylglycerol + 0.022982 DATP + 0.01738 DCTP + 0.017398 DGTP + 0.022899 DTTP + 0.00345 Iron (Fe3+) + 0.00018 GDP + 0.260335 L-Glutamine + 0.260378 L-Glutamate + 0.408288 Glycine + 0.000503 GMP + 0.003624 Glycerol teichoic acid n45 unlinked unsubstituted + 0.002347 Glycerol teichoic acid n45 unlinked D ala substituted + 0.001819 Glycerol teichoic acid n45 unlinked glucose substituted + 0.062667 GTP + 105 H2O + 0.081739 L-Histidine + 0.269905 L-Isoleucine + 0.706312 Potassium + 0.346445 L-Leucine + 7e-06 Lipoteichoic acid n24 linked glucose substituted + 6e-06 Lipoteichoic acid n24 linked N acetyl D glucosamine + 1.8e-05 Lipoteichoic acid n24 linked D alanine substituted + 1.5e-05 Lipoteichoic acid n24 linked unsubstituted + 0.323093 L-Lysine + 2.2e-05 Lysylphophatidylglycerol + 8.6e-05 Monoglucosyl 1 2 diacylglycerol + 0.113326 L-Methionine + 0.101714 Magnesium + 0.000266 Menaquinol 7 + 0.016164 Nicotinamide adenine dinucleotide + 0.000934 Nicotinamide adenine dinucleotide phosphate + 0.000216 Nicotinamide adenine dinucleotide phosphate - reduced + 0.101817 Peptidoglycan subunit of Bacillus subtilis + 0.000176 Phosphatidylglycerol B subtils + 0.175939 L-Phenylalanine + 0.000918 Diphosphate + 0.160642 L-Proline + 0.00056 Phosphatidylethanolamine B subtilis + 0.216213 L-Serine + 6.6e-05 Triglucosyl 1 2 diacylglycerol + 0.003112 Minor teichoic acid acetylgalactosamine glucose phosphate n30 + 0.186317 L-Threonine + 0.054336 L-Tryptophan + 0.110824 L-Tyrosine + 0.041501 UTP + 0.306734 L-Valine -> 104.997 ADP + 105 H+ + 104.986 Phosphate in the cytosol. B subtilis biomass  demand, no gene assigned.
Subsystem: Biomass and maintenance functions

- D-Glyceraldehyde + H+ + Nicotinamide adenine dinucleotide phosphate - reduced -> Glycerol + Nicotinamide adenine dinucleotide phosphate in the cytosol. Alcohol dehydrogenase  glycerol  NADP (EC 1.1.1.372, 1.1.1.72, 1.1.1.21, 1.1.1.2), encoded by akrN or iolS. Closed in the default model.
Subsystem: Glycerolipid metabolism

- ADP [cytosol] + 4 H+ [extracellular space] + Phosphate [cytosol] -> ATP [cytosol] + H2O [cytosol] + 3 H+ [cytosol]. ATP synthase (four protons for one ATP) (EC 3.6.3.14), encoded by atpI and atpB and atpE and atpF and atpH and atpA and atpG and atpD and atpC.
- H+ + Nicotinamide adenine dinucleotide phosphate - reduced + Oxidized thioredoxin -> Nicotinamide adenine dinucleotide phosphate + Reduced thioredoxin in the cytosol. Thioredoxin reductase (NADPH) (EC 1.8.1.9, 1.6.4.5), encoded by trxB or trxBB or ffoR.
Subsystem: Oxidative Phosphorylation

- ATP + Ammonium + UTP -> ADP + CTP + 2 H+ + Phosphate in the cytosol. CTP synthase  NH3 (EC 6.3.4.2), encoded by pyrG.
- Ammonium + Thymine -> 5-Methylcytosine + H2O + H+ in the cytosol. 5-Methylcytosine aminohydrolase (EC 3.5.4.1), encoded by tadA.
Subsystem: Nucleotide Metabolism

- 2 Hydrogen peroxide -> 2 H2O + O2 in the cytosol. Catalase (EC 1.11.1.21, 1.11.1.6), encoded by katA or katE or katX.
Subsystem: ROS Detoxification

- 4 H+ [cytosol] + Menaquinol 7 [cytosol] + 0.5 O2 [cytosol] -> H2O [cytosol] + 4 H+ [extracellular space] + Menaquinone 7 [cytosol]. Menauinol oxidase  72 protons, encoded by qoxA and qoxB and qoxC and qoxD.
- H+ + Menaquinone 7 + Nicotinamide adenine dinucleotide - reduced -> Menaquinol 7 + Nicotinamide adenine dinucleotide in the cytosol. NADH dehydrogenase  Menaquinone 7  no proton, encoded by yutJ or ndh or yumB.
Subsystem: Membrane bioenergetics

- Farnesyl diphosphate + Isopentenyl diphosphate -> Geranylgeranyl diphosphate + Diphosphate in the cytosol. Farnesyltranstransferase (EC 2.5.1.29), no gene assigned.
Subsystem: Cholesterol metabolism

- ATP + Deoxyguanosine -> ADP + DGMP + H+ in the cytosol. Deoxyguanosine kinase (EC 2.7.1.74, 2.7.1.145, 2.7.1.113), encoded by dgk.
- ATP + Deoxyadenosine -> ADP + DAMP + H+ in the cytosol. Deoxyadenosine kinase (EC 2.7.1.74, 2.7.1.145, 2.7.1.76), encoded by dck. Closed in the default model.
Subsystem: Purine metabolism

- Geranylgeranyl diphosphate + Isopentenyl diphosphate -> All trans Pentaprenyl diphosphate + Diphosphate in the cytosol. Geranylgeranyltranstransferase (EC 2.5.1.81), no gene assigned.
- Isopentenyl diphosphate + All trans Pentaprenyl diphosphate -> All trans Hexaprenyl diphosphate + Diphosphate in the cytosol. Trans pentaprenyltranstransferase (EC 2.5.1.-), no gene assigned.
Subsystem: Terpenoid backbone biosynthesis

- Dihydroneopterin -> 2 Amino 4 hydroxy 6 hydroxymethyl 7 8 dihydropteridine + Glycolaldehyde in the cytosol. Dihydroneopterin aldolase, encoded by folB.
Subsystem: Folate biosynthesis

- CO2 + H2O -> H+ + Bicarbonate in the cytosol. HCO3 equilibration reaction (EC 4.2.1.1), no gene assigned.
Subsystem: Butanoate metabolism

- CTP + Glycerol 3-phosphate + H+ -> CDPglycerol + Diphosphate in the cytosol. Glycerol-3-phosphate cytidylyltransferase (EC 2.7.7.39), encoded by tagD.
- All trans Hexaprenyl diphosphate + Isopentenyl diphosphate -> All-trans-Heptaprenyl diphosphate + Diphosphate in the cytosol. Trans-hexaprenyltranstransferase (EC 2.5.1.-), encoded by hepS and hepT.
Subsystem: Teichoic acid biosynthesis

- Dihydroxyacetone phosphate + H+ + Nicotinamide adenine dinucleotide - reduced -> Glycerol 3-phosphate + Nicotinamide adenine dinucleotide in the cytosol. Glycerol 3 phosphate dehydrogenase  NAD (EC 1.1.1.8, 1.1.1.94), encoded by gpsA.
Subsystem: Glycerophospholipid metabolism

- ATP + L-Glutamate + Ammonium -> ADP + L-Glutamine + H+ + Phosphate in the cytosol. Glutamine synthetase (EC 6.3.1.2), encoded by glnA.
Subsystem: Glutamate metabolism

- Cytosine + Alpha-D-Ribose 1-phosphate -> Cytidine + Phosphate in the cytosol. Pyrimidine-nucleoside phosphorylase (cytosine) (EC 2.4.2.2), encoded by pdp.
Subsystem: Pyrimidine metabolism

- H2O + Diphosphate -> H+ + 2 Phosphate in the cytosol. Inorganic diphosphatase (EC 3.6.1.1), encoded by ppaC.
Subsystem: Anaplerotic Reactions

- ATP + H+ + Sulfate -> Adenosine 5'-phosphosulfate + Diphosphate in the cytosol. Sulfate adenylyltransferase (EC 2.7.7.4), encoded by sat.
Subsystem: Nucleotides

- Flavin adenine dinucleotide reduced [cytosol] + 2 H+ [extracellular space] + Menaquinone 7 [cytosol] -> Flavin adenine dinucleotide oxidized [cytosol] + 2 H+ [cytosol] + Menaquinol 7 [cytosol]. Succinate dehydrogenase, encoded by sdhC and sdhA and sdhB.
Subsystem: Carbohydrates and related molecules

- H+ + Oxalate -> CO2 + Formate in the cytosol. Oxalate decarboxylase (EC 4.1.1.2), encoded by oxdC or oxdD. Closed in the default model.
Subsystem: Photorespiration/Glyoxylate Degredation

- 4 H+ + 3 Nicotinamide adenine dinucleotide phosphate - reduced + Sulfite -> 3 H2O + Hydrogen sulfide + 3 Nicotinamide adenine dinucleotide phosphate in the cytosol. Sulfite reductase  NADPH2 (EC 1.8.1.2), encoded by cysI or cysJ.
Subsystem: Phosphate and sulfur

- UDP-N-acetyl-D-glucosamine -> UDP N acetyl D galactosamine in the cytosol. UDP N acetylglucosamine 4 epimerase (EC 5.1.3.7, 5.1.3.2), encoded by ytcB or galE.
Subsystem: Aminosugars metabolism